Cofactor and Prosthetic Group Metabolism in an organism or community that the file does not name
Subsystem of SRR9206047.asm1 (Gibbons-Lab/2021_microbiome_course_data), a genome-scale metabolic model of an organism or community that the file does not name. It holds 20 reactions and 24 genes.
The model file names no subsystems; reactions are grouped by the subsystem or pathway that their identifiers have in BiGG, VMH, KEGG or MetaCyc, so a group may be only a fragment of its pathway.

1. Alkaline phosphatase (Dihydroneopterin) (AKP1_2)
   2-Amino-4-hydroxy-6-(erythro-1,2,3-trihydroxypropyl)dihydropteridine triphosphate + 3 H2O → Dihydroneopterin + 2 H+ + 3 Phosphate  (cytosol)
   Genes: k141_168_44

2. GTP cyclohydrolase II (GTPCII_1)
   GTP + 3 H2O → 2 5 Diamino 6 hydroxy 4 5 phosphoribosylamino pyrimidine + Formate + 2 H+ + Diphosphate  (cytosol)
   Genes: k141_73_10

3. ATP:GTP 3'-diphosphotransferase (GTPDPK_1), EC 2.7.6.5
   ATP + GTP → AMP + Guanosine 3'-diphosphate 5'-triphosphate + H+  (cytosol)
   Genes: k141_117_30
   Rhea 22088, 22089; KEGG R00429; MetaNetX MNXR100457

4. Lipoate-ATP adenylate transferase (LIPATPT_2)
   ATP + H+ + Lipoate → Lipoyl-AMP + Diphosphate  (cytosol)
   Genes: k141_33_28

5. Nicotinamide ribonucleotide phosphohydrolase (NMNHYD_1)
   H2O + NMN → Phosphate + N Ribosylnicotinamide  (cytosol)
   Genes: k141_133_13

6. Purine-nucleoside phosphorylase (PNP_1)
   Phosphate + N Ribosylnicotinamide ⇌ Nicotinamide + Alpha-D-Ribose 1-phosphate + H+  (cytosol)
   Genes: k141_146_170

7. Nucleotide phosphatase (NP1_1)
   Nicotinate D-ribonucleoside + Phosphate ⇌ Nicotinate + Alpha-D-Ribose 1-phosphate + H+  (cytosol)
   Genes: k141_146_170

8. Pantothenate synthase (PANTS_1)
   Beta-Alanine + ATP + (R)-Pantoate → AMP + (R)-Pantothenate + Diphosphate + H+  (cytosol)
   Genes: k141_181_218

9. Phosphopantothenate-cysteine ligase (PPNCL2_1)
   D-4'-Phosphopantothenate + CTP + L-Cysteine → N-((R)-4-Phosphopantothenoyl)-L-cysteine + CMP + Diphosphate + H+  (cytosol)
   Genes: k141_68_149

10. Pyridoxal kinase (PYDXK_1)
   ATP + Pyridoxal → ADP + Pyridoxal 5'-phosphate + H+  (cytosol)
   Genes: k141_74_441

11. Riboflavin kinase (RBFK_1)
   ATP + Riboflavin C17H20N4O6 → ADP + FMN C17H19N4O9P + H+  (cytosol)
   Genes: k141_25_28

12. FMN adenylyltransferase (FMNAT_1)
   ATP + FMN C17H19N4O9P + H+ → Flavin adenine dinucleotide oxidized + Diphosphate  (cytosol)
   Genes: k141_25_28

13. Riboflavin synthase (RBFSa_1)
   4-(1-D-Ribitylamino)-5-aminouracil + 3,4-dihydroxy-2-butanone 4-phosphate → 6,7-Dimethyl-8-(1-D-ribityl)lumazine + 2 H2O + Phosphate  (cytosol)
   Genes: k141_157_84

14. Staphyloferrin A Mediated Iron Acquisition (SMIA1)
   Fe2+ + Staphyloferrin A ⇌ Iron bound extracellular staphyloferrin A  (extracellular space)
   Genes: k141_176_265

15. Staphyloferrin B Mediated Iron Acquisition (SMIB1)
   Fe2+ + Staphyloferrin B ⇌ Iron bound extracellular staphyloferrin B  (extracellular space)
   Genes: k141_176_265

16. Superoxide dismutase (SPODM_1)
   2 Superoxide anion + 2 H+ → Hydrogen peroxide + O2  (cytosol)
   Genes: k141_136_156

17. Hydrogen peroxide reductase (thioredoxin) (THIORDXi), EC 1.11.1.15, 1.11.1.16
   Hydrogen peroxide + Reduced thioredoxin → 2 H2O + Oxidized thioredoxin  (cytosol)
   Genes: k141_11_28 or k141_120_45 or k141_132_14 or k141_151_53 or k141_85_130 or (k141_120_45 and k141_132_14) or (k141_120_45 and k141_157_60) or (k141_132_14 and k141_151_53) or (k141_157_60 and k141_85_130) or (k141_120_45 and k141_132_14 and k141_151_53) or (k141_151_52 and k141_151_53 and k141_85_130)
   MetaNetX MNXR104815

18. Glycine-cleavage complex (GCCa_1)
   GcvH N6-(lipoyl)lysine + Glycine + H+ → CO2 + S-Aminomethyldihydrolipoylprotein (gcvH)  (cytosol)
   Genes: k141_25_4 and k141_66_129

19. Glycine cleavage complex (GCCb_1)
   S-Aminomethyldihydrolipoylprotein (gcvH) + 5,6,7,8-Tetrahydrofolate → Dihydrolipolprotein (gcvH) + 5,10-Methylenetetrahydrofolate + Ammonium  (cytosol)
   Genes: k141_178_6 and k141_25_4

20. Glycine-cleavage complex (GCCc_1)
   Dihydrolipolprotein (gcvH) + Nicotinamide adenine dinucleotide ⇌ GcvH N6-(lipoyl)lysine + H+ + Nicotinamide adenine dinucleotide - reduced  (cytosol)
   Genes: k141_123_72 and k141_25_4